SRR9220388.asm1 (Gibbons-Lab/2021_microbiome_course_data): Glyoxylate Metabolism
Organism: an organism or community that the file does not name
6 reactions and 11 genes.
The model file names no subsystems; reactions are grouped by the subsystem or pathway that their identifiers have in BiGG, VMH, KEGG or MetaCyc, so a group may be only a fragment of its pathway.

- L 4 Hydroxyglutamate semialdehyde + H2O + Nicotinamide adenine dinucleotide <-> L erythro 4 Hydroxyglutamate + 2 H+ + Nicotinamide adenine dinucleotide - reduced in the cytosol. 4HGLSD (EC 1.2.1.88), encoded by k141_1575_1. Rhea 31243, 31244; KEGG R05051; MetaNetX MNXR95015.
- Dehydroglycine + H2O + H+ -> Glyoxylate + Ammonium in the cytosol. Dehydroglycine Hydratase, spontaneous (no gene).
- 2 Glyoxylate + H+ -> 2-Hydroxy-3-oxopropanoate + CO2 in the cytosol. Glyoxalate carboligase (EC 4.1.1.47), encoded by k141_2390_15 or k141_786_109. Rhea 10136, 10137; KEGG R00013; MetaNetX MNXR100303.
- Glyoxylate + H+ + Nicotinamide adenine dinucleotide - reduced -> Glycolate + Nicotinamide adenine dinucleotide in the cytosol. Glycolate dehydrogenase (NAD) (EC 1.1.1.26, 1.1.1.29, 1.1.1.79), encoded by k141_2889_157 or k141_2940_16 or k141_434_17 or (k141_2889_6 and k141_2889_7) or (k141_2889_6 and k141_2889_7 and k141_2889_8). Rhea 18229, 18230; KEGG R00717; MetaNetX MNXR100331.
- Glyoxylate + H+ + Nicotinamide adenine dinucleotide phosphate - reduced -> Glycolate + Nicotinamide adenine dinucleotide phosphate in the cytosol. Glycolate dehydrogenase (NADP) (EC 1.1.1.79), encoded by k141_2940_16 or k141_434_17. Rhea 10992, 10993; KEGG R00465; MetaNetX MNXR100332.
- ATP + (R)-Glycerate -> 3-Phospho-D-glycerate + ADP + H+ in the cytosol. Glycerate kinase (EC 2.7.1.31), encoded by k141_2390_9 or k141_2889_156. Rhea 23516, 23517; KEGG R01514; MetaNetX MNXR100328.